One subsystem of mbry_add_from_modelseed_222 (xinlia/BuildGEM), a genome-scale metabolic model of Methylocystis bryophila: 5 reactions.
The model file names no subsystems; reactions are grouped by the subsystem or pathway that their identifiers have in BiGG, VMH, KEGG or MetaCyc, so a group may be only a fragment of its pathway.

1. RXN-5341, EC 3.2.1.21
   Linamarin + H2O => Acetone cyanhydrin + beta-D-Glucose  (cytosol)

2. RXN-9674, EC 3.2.1.21
   Lotaustralin + H2O => (2R)-2-Hydroxy-2-methylbutanenitrile + beta-D-Glucose  (cytosol)

3. RXN-9588, EC 3.2.1.-
   Dhurrin + H2O => (S)-4-Hydroxymandelonitrile + beta-D-Glucose  (cytosol)

4. (R)-Prunasin beta-D-glucohydrolase, EC 3.2.1.118
   (R)-Prunasin + H2O => D-Glucose + Mandelonitrile  (cytosol)

5. amygdalin beta-glucosidase, EC 3.2.1.117
   D-Glucose + (R)-Prunasin => (R)-Amygdalin + H2O  (cytosol)

Subsystem: Cyanoamino acid metabolism